Oxidative Phosphorylation in Rahnella aquatilis HX2
Subsystem of KBase model GCF_000255535.1, a genome-scale metabolic model of Rahnella aquatilis HX2. It holds 17 reactions and 49 genes.
The model file names no subsystems; reactions are grouped by the subsystem or pathway that their identifiers have in BiGG, VMH, KEGG or MetaCyc, so a group may be only a fragment of its pathway.

reaction | equation | compartment | EC | gene rule | PMID
rxn10118_c0: hydrogenase (ubiquinone-8: 2 protons) | 2 H+ [cytosol] + H2 [cytosol] + Ubiquinone-8 [cytosol] -> 2 H+ [extracellular space] + Ubiquinol-8 [cytosol] | several | 1.18.99.1 | Q7S_RS23270 and Q7S_RS05630 and Q7S_RS23205 and Q7S_RS05615 and Q7S_RS05635 and Q7S_RS15700 and Q7S_RS05610 and Q7S_RS05620 and Q7S_RS05625 | -
rxn10126_c0: succinate dehyrdogenase | FADH2 + Ubiquinone-8 -> FAD + H+ + Ubiquinol-8 | cytosol | - | (Q7S_RS02070 and Q7S_RS02065 and Q7S_RS15735 and Q7S_RS15730) or Q7S_RS15745 or Q7S_RS15740 | -
rxn10116_c0: Glucose dehydrogenase (ubiquinone-8 as acceptor) | H2O [cytosol] + D-Glucose [cytosol] + Ubiquinone-8 [extracellular space] -> H+ [cytosol] + GLCN [cytosol] + Ubiquinol-8 [extracellular space] | several | - | Q7S_RS12695 or Q7S_RS24110 | -
rxn10125_c0: NAD(P) transhydrogenase | NADH [cytosol] + NADP [cytosol] + 2 H+ [extracellular space] <-> NAD [cytosol] + NADPH [cytosol] + 2 H+ [cytosol] | several | 1.6.1.1 | (Q7S_RS11340 and Q7S_RS11345) or Q7S_RS21745 | -
rxn08792_c0: lactate oxidation | L-Lactate + Ubiquinone-8 -> Pyruvate + Ubiquinol-8 | cytosol | 1.1.2.3 | Q7S_RS16225 and Q7S_RS10910 and Q7S_RS24500 | -
rxn10114_c0: formate dehydrogenase (quinone-8: 2 protons) | Formate [cytosol] + 3 H+ [cytosol] + Ubiquinone-8 [cytosol] -> CO2 [cytosol] + 2 H+ [extracellular space] + Ubiquinol-8 [cytosol] | several | 1.2.2.1 | Q7S_RS05590 and Q7S_RS00215 and Q7S_RS00220 and Q7S_RS00210 | -
rxn10120_c0: Nitrate reductase (Ubiquinol-8) | 2 H+ [cytosol] + Nitrate [cytosol] + Ubiquinol-8 [cytosol] -> H2O [cytosol] + 2 H+ [extracellular space] + Nitrite [cytosol] + Ubiquinone-8 [cytosol] | several | 1.7.99.4 | Q7S_RS11980 or (Q7S_RS12265 and Q7S_RS12255 and Q7S_RS12260 and Q7S_RS12270) | -
rxn10121_c0: Nitrate reductase (Menaquinol-8) | 2 H+ [cytosol] + Nitrate [cytosol] + Menaquinol 8 [cytosol] <-> H2O [cytosol] + 2 H+ [extracellular space] + Nitrite [cytosol] + Menaquinone 8 [cytosol] | several | - | Q7S_RS01365 or Q7S_RS11980 or (Q7S_RS12255 and Q7S_RS12260 and Q7S_RS12265 and Q7S_RS12270) | -
rxn09313_c0: Trimethylamine N-oxide reductase (menaquinol 8) | H+ + (CH3)3NO + Menaquinol 8 <-> H2O + (CH3)3N + Menaquinone 8 | cytosol | - | Q7S_RS23955 and Q7S_RS23960 and Q7S_RS07065 and Q7S_RS07055 and Q7S_RS23965 and Q7S_RS07060 and Q7S_RS07070 | -
rxn09315_c0: Trimethylamine N-oxide reductase (demethylmenaquinol 8) | H+ + (CH3)3NO + 2-Demethylmenaquinol 8 <-> H2O + (CH3)3N + 2-Demethylmenaquinone 8 | cytosol | - | Q7S_RS23955 and Q7S_RS23960 and Q7S_RS07065 and Q7S_RS07060 and Q7S_RS07055 and Q7S_RS23965 and Q7S_RS07070 | -
rxn08976_c0: quinone reductase | NADH + H+ + 2-Demethylmenaquinone 8 -> NAD + 2-Demethylmenaquinol 8 | cytosol | 1.6.5.2, 1.6.5.3 | Q7S_RS14660 | -
rxn08356_c0: Dimethyl sulfoxide reductase (Demethylmenaquinol 8) | DMSO + 2-Demethylmenaquinol 8 <-> H2O + Methyl sulfide + 2-Demethylmenaquinone 8 | cytosol | - | Q7S_RS23955 and Q7S_RS23960 and Q7S_RS07065 and Q7S_RS07055 and Q7S_RS07060 and Q7S_RS23965 and Q7S_RS07070 | -
rxn08354_c0: Dimethyl sulfoxide reductase (Menaquinol 8) | DMSO + Menaquinol 8 <-> H2O + Methyl sulfide + Menaquinone 8 | cytosol | - | Q7S_RS23955 and Q7S_RS23960 and Q7S_RS07065 and Q7S_RS07060 and Q7S_RS07055 and Q7S_RS23965 and Q7S_RS07070 | -
rxn08971_c0: NADH dehydrogenase (menaquinone-8 & 0 protons) | NADH + H+ + Menaquinone 8 -> NAD + Menaquinol 8 | cytosol | 1.6.5.3 | Q7S_RS14660 | -
rxn10806_c0: cytochrome oxidase bd (menaquinol-8: 2 protons) | 0.5 O2 [cytosol] + 2 H+ [cytosol] + Menaquinol 8 [cytosol] -> H2O [cytosol] + 2 H+ [extracellular space] + Menaquinone 8 [cytosol] | several | - | Q7S_RS16770 or (Q7S_RS23205 and Q7S_RS23270 and Q7S_RS15700) or Q7S_RS16780 or (Q7S_RS23275 and Q7S_RS15695 and Q7S_RS23210) or Q7S_RS15745 or Q7S_RS16785 or Q7S_RS16775 | -
rxn08557_c0: glycerol-3-phosphate dehydrogenase (menaquinone-8) | Glycerol-3-phosphate + Menaquinone 8 -> Glycerone-phosphate + Menaquinol 8 | cytosol | 1.1.99.5 | Q7S_RS01030 | -
rxn08793_c0: L-Lactate dehydrogenase (menaquinone) | L-Lactate + Menaquinone 8 -> Pyruvate + Menaquinol 8 | cytosol | 1.1.2.3 | Q7S_RS16225 and Q7S_RS10910 and Q7S_RS24500 | -